One carbon pool by folate in Candidatus Methanomethylophilus alvus Mx1201
Subsystem of Path2Models BMID000000142316, a genome-scale metabolic model of Candidatus Methanomethylophilus alvus Mx1201. It holds 10 reactions and 7 genes.
The model assigns no subsystems; reactions are grouped by the KEGG pathway of their KEGG reaction, so a group may be only a fragment of its pathway. Arrows are two-way because the pipeline did not curate directions.

- H(+) + (6R)-5,10-methylenetetrahydrofolate + dUMP + NADPH <=> dTMP + NADP(+) + (6S)-5,6,7,8-tetrahydrofolate in the intracellular. 5,10-methylenetetrahydrofolate,NADPH:dUMP C-methyltransferase (EC 2.1.1.148), encoded by thyX. KEGG R06613.
- (6R)-5,10-methylenetetrahydrofolate + NADP(+) <=> (6R)-5,10-methenyltetrahydrofolate + NADPH in the intracellular. 5,10-methylenetetrahydrofolate:NADP+ oxidoreductase (EC 1.5.1.5), encoded by folD. KEGG R01220.
- H2O + (6R)-5,10-methenyltetrahydrofolate <=> H(+) + 10-formyltetrahydrofolate(2-) in the intracellular. 5,10-Methenyltetrahydrofolate 5-hydrolase (decyclizing) (EC 3.5.4.9, 6.3.4.3), encoded by folD. KEGG R01655.
- 10-formyltetrahydrofolate(2-) + 5-amino-1-(5-phospho-D-ribosyl)imidazole-4-carboxamide(2-) <=> 5-formamido-1-(5-phospho-D-ribosyl)imidazole-4-carboxamide(2-) + (6S)-5,6,7,8-tetrahydrofolate in the intracellular. 10-Formyltetrahydrofolate:5'-phosphoribosyl-5-amino-4-imidazolecarboxamide formyltransferase (EC 2.1.2.3), encoded by purH or MMALV_RS00785 or MMALV_RS06730 or MMALV_RS05150. KEGG R04560.
- (6R)-5,10-methylenetetrahydrofolate + H2O + glycine <=> L-serine + (6S)-5,6,7,8-tetrahydrofolate in the intracellular. 5,10-Methylenetetrahydrofolate:glycine hydroxymethyltransferase (EC 2.1.2.1), encoded by MMALV_RS04990. KEGG R00945.
- ATP + formate + (6S)-5,6,7,8-tetrahydrofolate <=> 10-formyltetrahydrofolate(2-) + ADP + phosphate in the intracellular. Formate:tetrahydrofolate ligase (ADP-forming) (EC 3.5.4.9, 6.3.4.3), encoded by MMALV_RS05150 or purH. KEGG R00943.
- H(+) + N(2)-formyl-N(1)-(5-phospho-D-ribosyl)glycinamide(2-) + (6S)-5,6,7,8-tetrahydrofolate <=> 10-formyltetrahydrofolate(2-) + N(1)-(5-phospho-D-ribosyl)glycinamide(1-) in the intracellular. 10-Formyltetrahydrofolate:5'-phosphoribosylglycinamide formyltransferase (EC 2.1.2.2), encoded by purH or MMALV_RS05150. KEGG R04325.
- D-alanine zwitterion + (6R)-5,10-methylenetetrahydrofolate + H2O <=> 2-methylserine zwitterion + (6S)-5,6,7,8-tetrahydrofolate in the intracellular. 5,10-Methylenetetrahydrofolate:D-alanine 2-hydroxymethyltransferase (EC 2.1.2.7), encoded by MMALV_RS04990. KEGG R01225.
- NH4(+) + dihydrolipoylprotein + (6R)-5,10-methylenetetrahydrofolate <=> (6S)-5,6,7,8-tetrahydrofolate + S(8)-aminomethyldihydrolipoylprotein in the intracellular. S-aminomethyldihydrolipoylprotein:(6S)-tetrahydrofolate aminomethyltransferase (ammonia-forming) (EC 2.1.2.10), encoded by MMALV_RS04990. KEGG R04125.
- (6R)-5,10-methylenetetrahydrofolate + NAD(+) <=> NADH(2-) + (6R)-5,10-methenyltetrahydrofolate in the intracellular. 5,10-methylenetetrahydrofolate:NAD+ oxidoreductase (EC 1.5.1.15, 1.5.1.5), encoded by folD. KEGG R01218.